Purine metabolism in an organism or community that the file does not name
Subsystem of SRR9220362.asm1 (Gibbons-Lab/2021_microbiome_course_data), a genome-scale metabolic model of an organism or community that the file does not name. It holds 12 reactions and 8 genes.
The model file names no subsystems; reactions are grouped by the subsystem or pathway that their identifiers have in BiGG, VMH, KEGG or MetaCyc, so a group may be only a fragment of its pathway.

reaction | equation | compartment | EC | gene rule | PMID
AGPOP: DGTP:pyruvate 2-O-phosphotransferase, cytosol | DGDP + H+ + Phosphoenolpyruvate → DGTP + Pyruvate | cytosol | 2.7.1.40 | k141_5_238 | -
ANTDR | ATP + Reduced FMN → DATP + FMN C17H19N4O9P + H2O | cytosol | - | k141_15_42 | -
AP3S | ADP + ATP + 4 H+ → P1,P3-Bis(5-adenosyl) triphosphate + Diphosphate | cytosol | - | k141_16_373 | -
TPHAP | H2O + P1,P3-Bis(5-adenosyl) triphosphate → ADP + AMP + 5 H+ | cytosol | - | - | -
ATAH_1 | Allantoate + H2O ⇌ (-)-Ureidoglycolate + Urea | cytosol | - | - | -
DGNSK: Deoxyguanosine kinase | ATP + Deoxyguanosine → ADP + DGMP + H+ | cytosol | 2.7.1.113, 2.7.1.145, 2.7.1.74 | k141_5_82 | -
GDPDPKE | ATP + GTP + 6 H+ → AMP + PppGpp | cytosol | - | k141_8_35 or k141_8_65 | -
GDTPR | H2O + PppGpp → 8 H+ + Phosphate + Guanosine 3',5'-bis(diphosphate) | cytosol | - | k141_5_207 or k141_8_65 | -
PPGPPDPE | H2O + PppGpp → GTP + 7 H+ + Diphosphate | cytosol | - | k141_8_35 | -
GNNUC: Ribosylpyrimidine nucleosidase | Guanosine + H2O → Guanine + D-Ribose | cytosol | 3.2.2.1, 3.2.2.8 | k141_5_59 | -
RNTR2_2 | Reduced FMN + GTP → DGTP + FMN C17H19N4O9P + H2O | cytosol | - | k141_15_42 | -
r0280: DATP:pyruvate O2-phosphotransferase Purine metabolism EC:2.7.1.40 | DADP + H+ + Phosphoenolpyruvate → DATP + Pyruvate | cytosol | 2.7.1.40 | k141_5_238 | -